AGORA2 Enterococcus faecalis B2867: Propanoate metabolism
Organism: Enterococcus faecalis B2867
4 reactions and 4 genes.

1. Acetoacetyl Coenzyme A:Acetate Coa-Transferase, EC 6.2.1.16
   Acetoacetate + ATP + CoA → Acetoacetyl-CoA + AMP + Diphosphate  (cytosol)
   Genes: SOS_RS20425 and unknown gene
   Rhea 16120; KEGG R01357; MetaNetX MNXR95136

2. 2-Oxobutanoate formate lyase, EC 2.3.1.54
   2-Oxobutanoate + CoA → Formate + Propanoyl-CoA  (cytosol)
   Genes: SOS_RS09895
   MetaNetX MNXR3938

3. Phosphate acetyltransferase, EC 2.3.1.8
   phosphate + Propanoyl-CoA → CoA + Propanoyl phosphate  (cytosol)
   Genes: SOS_RS06600
   MetaNetX MNXR4501

4. Propionate kinase, EC 2.7.2.1
   ADP + Propanoyl phosphate ⇌ ATP + Propionate  (cytosol)
   Genes: SOS_RS11625
   MetaNetX MNXR4375

Genes: SOS_RS20425, SOS_RS09895, SOS_RS11625, SOS_RS06600